One subsystem of Path2Models BMID000000140819, a genome-scale metabolic model of Rhodopseudomonas palustris (strain TIE-1): 19 reactions and 23 genes.
The model assigns no subsystems; reactions are grouped by the KEGG pathway of their KEGG reaction, so a group may be only a fragment of its pathway. Arrows are two-way because the pipeline did not curate directions.

reaction | equation | compartment | EC | gene rule | PMID
D-glycero-beta-D-manno-heptose-7-phosphate aldose-ketose-isomerase | sedoheptulose 7-phosphate(2-) ⇌ D-glycero-beta-D-manno-heptose 7-phosphate | intracellular | 5.3.1.28 | Rpal_4510 | -
ATP:D-glycero-beta-D-manno-heptose 7-phosphate 1-phosphotransferase | H(+) + D-glycero-beta-D-manno-heptose 1,7-bisphosphate + ADP ⇌ D-glycero-beta-D-manno-heptose 7-phosphate + ATP | intracellular | 2.7.1.167 | Rpal_4507 | -
D-glycero-beta-D-manno-heptose 1,7-bisphosphate 7-phosphohydrolase | D-glycero-beta-D-manno-heptose 1,7-bisphosphate + H2O ⇌ D-glycero-beta-D-manno-heptose 1-phosphate + phosphate | intracellular | 3.1.3.82 | Rpal_4511 or MetaCyc_GHPC_4554_MONOMER | -
ATP:D-glycero-beta-D-manno-heptose 1-phosphate adenylyltransferase | H(+) + D-glycero-beta-D-manno-heptose 1-phosphate + ATP ⇌ diphosphate(3-) + ADP-D-glycero-D-manno-heptose(2-) | intracellular | 2.7.7.70 | Rpal_4507 or MetaCyc_GHPC_4550_MONOMER | -
ADP-D-glycero-D-manno-heptose 6-epimerase | ADP-D-glycero-D-manno-heptose(2-) ⇌ ADP-L-glycero-beta-D-manno-heptose | intracellular | 5.1.3.20 | Rpal_4508 or MetaCyc_GHPC_4551_MONOMER | -
CTP:3-deoxy-D-manno-octulosonate cytidylyltransferase | H(+) + diphosphate(3-) + CMP-3-deoxy-D-manno-octulosonate ⇌ CTP(3-) + 3-deoxy-D-manno-octulosonate | intracellular | 2.7.7.38 | Rpal_4216 or MetaCyc_GHPC_4259_MONOMER | -
3-Deoxy-D-manno-octulosonate-8-phosphate 8-phosphohydrolase | phosphate + 3-deoxy-D-manno-octulosonate ⇌ 8-phosphonato-3-deoxy-D-manno-oct-2-ulosonate(3-) + H2O | intracellular | 3.1.3.45 | - | -
phosphoenolpyruvate:D-arabinose-5-phosphate C-(1-carboxyvinyl)transferase (phosphate-hydrolysing, 2-carboxy-2-oxoethyl-forming) | D-arabinose 5-phosphate + H2O + phosphoenolpyruvate ⇌ 8-phosphonato-3-deoxy-D-manno-oct-2-ulosonate(3-) + phosphate | intracellular | 2.5.1.55, 4.1.2.16 | Rpal_3223 or MetaCyc_GHPC_3252_MONOMER | -
R05146 | (KDO)2-(lauroyl)-lipid IVA + holo-[acyl-carrier protein] ⇌ a dodecanoyl-[acp] + (KDO)2-lipid IVA | intracellular | 2.3.1.- | Rpal_2228 or MetaCyc_GHPC_2246_MONOMER | -
CMP-3-deoxy-D-manno-oct-2-ulosonate:(KDO)-lipid IVA 3-deoxy-D-manno-oct-2-ulosonate transferase | H(+) + CMP + (KDO)2-lipid IVA ⇌ (KDO)-lipid IVA + CMP-3-deoxy-D-manno-octulosonate | intracellular | 2.4.99.13 | Rpal_1349 or MetaCyc_GHPC_1364_MONOMER | -
CMP-3-deoxy-D-manno-oct-2-ulosonate:lipid IVA 3-deoxy-D-manno-oct-2-ulosonate transferase | H(+) + (KDO)-lipid IVA + CMP ⇌ lipid IVA(4-) + CMP-3-deoxy-D-manno-octulosonate | intracellular | 2.4.99.12 | Rpal_1349 or MetaCyc_GHPC_1364_MONOMER | -
ATP:2,3,2',3'-tetrakis(3-hydroxytetradecanoyl)-D-glucosaminyl-beta-D-1,6-glucosaminyl-alpha-phosphate 4-O'-phosphotransferase | H(+) + lipid IVA(4-) + ADP ⇌ lipid A disaccharide + ATP | intracellular | 2.7.1.130 | Rpal_1350 or MetaCyc_GHPC_1365_MONOMER | -
UDP-2,3-bis(3-hydroxytetradecanoyl)glucosamine:2,3-bis-(3-hydroxytetradecanoyl)-alpha-D-glucosaminyl-1-phosphate 2,3-bis(3-hydroxytetradecanoyl)-glucosaminyltransferase | H(+) + lipid A disaccharide + UDP ⇌ UDP-2,3-bis(3-hydroxytetradecanoyl)-D-glucosamine(2-) + lipid X(2-) | intracellular | 2.4.1.182 | Rpal_3255 or MetaCyc_GHPC_3284_MONOMER | -
UDP-2,3-bis[(3R)-3-hydroxymyristoyl]-alpha-D-glucosamine 2,3-bis[(3R)-3-hydroxymyristoyl]-beta-D-glucosaminyl 1-phosphate phosphohydrolase | 2 H(+) + lipid X(2-) + UMP(2-) ⇌ UDP-2,3-bis(3-hydroxytetradecanoyl)-D-glucosamine(2-) + H2O | intracellular | 3.6.1.54 | - | -
(3R)-3-hydroxymyristoyl-[acyl-carrier protein]:UDP-3-O-[(3R)-3-hydroxymyristoyl]-alpha-D-glucosamine N-acetyltransferase | UDP-2,3-bis(3-hydroxytetradecanoyl)-D-glucosamine(2-) + holo-[acyl-carrier protein] ⇌ (3R)-3-Hydroxytetradecanoyl-[acyl-carrier protein] + UDP-3-O-[(3R)-3-hydroxytetradecanoyl]-D-glucosamine(1-) | intracellular | 2.3.1.191 | Rpal_3259 | -
(R)-3-Hydroxytetradecanoly-[acyl-carrier-protein]:UDP-N-acetyl-glucosamine 3-O-(3-hydroxytetradecanoyl)transferase | UDP-3-O-[(3R)-3-hydroxytetradecanoyl]-N-acetyl-alpha-D-glucosamine + holo-[acyl-carrier protein] ⇌ (3R)-3-Hydroxytetradecanoyl-[acyl-carrier protein] + UDP-N-acetyl-alpha-D-glucosamine(2-) | intracellular | 2.3.1.129 | Rpal_3257 | -
UDP-3-O-[(3R)-3-hydroxymyristoyl]-N-acetylglucosamine amidohydrolase | H2O + UDP-3-O-[(3R)-3-hydroxytetradecanoyl]-N-acetyl-alpha-D-glucosamine ⇌ UDP-3-O-[(3R)-3-hydroxytetradecanoyl]-D-glucosamine(1-) + acetate | intracellular | 3.5.1.108 | Rpal_4039 or MetaCyc_GHPC_4081_MONOMER | -
D-glycero-alpha-D-manno-heptose 1,7-bisphosphate 7-phosphohydrolase | H2O + D-glycero-alpha-D-manno-heptose 1,7-bisphosphate ⇌ D-glycero-alpha-D-manno-heptose 1-phosphate + phosphate | intracellular | 3.1.3.83 | Rpal_4511 | -
D-glycero-alpha-D-manno-heptose 7-phosphate aldose-ketose-isomerase | sedoheptulose 7-phosphate(2-) ⇌ D-glycero-alpha-D-manno-heptose 7-phosphate | intracellular | 5.3.1.28 | Rpal_4510 | -

Genes: Rpal_4216, MetaCyc_GHPC_4259_MONOMER, Rpal_1350, MetaCyc_GHPC_1365_MONOMER, Rpal_3255, MetaCyc_GHPC_3284_MONOMER, Rpal_4510, Rpal_4511, MetaCyc_GHPC_4554_MONOMER, Rpal_4507, MetaCyc_GHPC_4550_MONOMER, Rpal_2228, MetaCyc_GHPC_2246_MONOMER, Rpal_1349, MetaCyc_GHPC_1364_MONOMER, Rpal_4508, MetaCyc_GHPC_4551_MONOMER, Rpal_3223, MetaCyc_GHPC_3252_MONOMER, Rpal_3259, Rpal_4039, MetaCyc_GHPC_4081_MONOMER, Rpal_3257

Subsystem: Lipopolysaccharide biosynthesis